Pathway: Fatty acid metabolism - Mesorhizobium sp. WSM1497
KEGG pathway mesw01212
Organism: Mesorhizobium sp. WSM1497 (Prokaryotes > Bacteria > Alphaproteobacteria > Mesorhizobium)
The steps and any description are KEGG's general ones. This genome's genes are matched to them by orthology.
Class: Pathway map

[Fatty acid biosynthesis, elongation (module M00083, complete in this genome)]
1. Acetyl-[acyl-carrier protein] + Malonyl-[acyl-carrier protein] => Acetoacetyl-[acp]. Acetyl-[acyl-carrier protein] + Malonyl-[acyl-carrier protein] <=> Acetoacetyl-[acp] + CO2 + Acyl-carrier protein (R04355, EC 2.3.1.179, 2.3.1.41). Catalysed by 3-oxoacyl-[acyl-carrier-protein] synthase I: A9K65_000055, A9K65_033220; 3-oxoacyl-[acyl-carrier-protein] synthase II: A9K65_002840, A9K65_018465, A9K65_018470, A9K65_026115.
2. Acetoacetyl-[acp] => (3R)-3-Hydroxybutanoyl-[acyl-carrier protein]. (3R)-3-Hydroxybutanoyl-[acyl-carrier protein] + NADP+ <=> Acetoacetyl-[acp] + NADPH + H+ (R04533, EC 1.1.1.100). Catalysed by 3-oxoacyl-[acyl-carrier protein] reductase: A9K65_003250, A9K65_011040, fabG (A9K65_012620), A9K65_013350, A9K65_020595, A9K65_022865, A9K65_024345, A9K65_026125, fabG (A9K65_029455), A9K65_031615.
3. (3R)-3-Hydroxybutanoyl-[acyl-carrier protein] => But-2-enoyl-[acyl-carrier protein]. (3R)-3-Hydroxybutanoyl-[acyl-carrier protein] <=> But-2-enoyl-[acyl-carrier protein] + H2O (R04428, EC 4.2.1.59). Catalysed by 3-hydroxyacyl-[acyl-carrier protein] dehydratase / trans-2-decenoyl-[acyl-carrier protein] isomerase: A9K65_000050; 3-hydroxyacyl-[acyl-carrier-protein] dehydratase: A9K65_022160.
4. But-2-enoyl-[acyl-carrier protein] => Butyryl-[acp]. Butyryl-[acp] + NAD+ <=> But-2-enoyl-[acyl-carrier protein] + NADH + H+ (R04429, EC 1.3.1.9). Catalysed by enoyl-[acyl-carrier protein] reductase I: A9K65_000060, A9K65_027740. Alternatively: Butyryl-[acp] + NADP+ <=> But-2-enoyl-[acyl-carrier protein] + NADPH + H+ (R04430, EC 1.3.1.10). Catalysed by enoyl-[acyl-carrier protein] reductase I: A9K65_000060, A9K65_027740.
5. Butyryl-[acp] + Malonyl-[acyl-carrier protein] => 3-Oxohexanoyl-[acp]. Butyryl-[acp] + Malonyl-[acyl-carrier protein] <=> 3-Oxohexanoyl-[acp] + CO2 + Acyl-carrier protein (R04952, EC 2.3.1.179, 2.3.1.41). Catalysed by 3-oxoacyl-[acyl-carrier-protein] synthase I: A9K65_000055, A9K65_033220; 3-oxoacyl-[acyl-carrier-protein] synthase II: A9K65_002840, A9K65_018465, A9K65_018470, A9K65_026115.
6. 3-Oxohexanoyl-[acp] => (3R)-3-Hydroxyhexanoyl-[acyl-carrier protein]. (3R)-3-Hydroxyhexanoyl-[acyl-carrier protein] + NADP+ <=> 3-Oxohexanoyl-[acp] + NADPH + H+ (R04953, EC 1.1.1.100). Catalysed by 3-oxoacyl-[acyl-carrier protein] reductase: A9K65_003250, A9K65_011040, fabG, A9K65_013350, A9K65_020595, A9K65_022865, A9K65_024345, A9K65_026125, A9K65_031615.
7. (3R)-3-Hydroxyhexanoyl-[acyl-carrier protein] => trans-Hex-2-enoyl-[acp]. (3R)-3-Hydroxyhexanoyl-[acyl-carrier protein] <=> trans-Hex-2-enoyl-[acp] + H2O (R04954, EC 4.2.1.59). Catalysed by 3-hydroxyacyl-[acyl-carrier protein] dehydratase / trans-2-decenoyl-[acyl-carrier protein] isomerase: A9K65_000050; 3-hydroxyacyl-[acyl-carrier-protein] dehydratase: A9K65_022160.
8. trans-Hex-2-enoyl-[acp] => Hexanoyl-[acp]. Hexanoyl-[acp] + NAD+ <=> trans-Hex-2-enoyl-[acp] + NADH + H+ (R04955, EC 1.3.1.9). Catalysed by enoyl-[acyl-carrier protein] reductase I: A9K65_000060, A9K65_027740. Alternatively: Hexanoyl-[acp] + NADP+ <=> trans-Hex-2-enoyl-[acp] + NADPH + H+ (R04956, EC 1.3.1.10). Catalysed by enoyl-[acyl-carrier protein] reductase I: A9K65_000060, A9K65_027740.
9. Hexanoyl-[acp] + Malonyl-[acyl-carrier protein] => 3-Oxooctanoyl-[acp]. Hexanoyl-[acp] + Malonyl-[acyl-carrier protein] <=> 3-Oxooctanoyl-[acp] + CO2 + Acyl-carrier protein (R04957, EC 2.3.1.179, 2.3.1.41). Catalysed by 3-oxoacyl-[acyl-carrier-protein] synthase I: A9K65_000055, A9K65_033220; 3-oxoacyl-[acyl-carrier-protein] synthase II: A9K65_002840, A9K65_018465, A9K65_018470, A9K65_026115.
10. 3-Oxooctanoyl-[acp] => (3R)-3-Hydroxyoctanoyl-[acyl-carrier protein]. (3R)-3-Hydroxyoctanoyl-[acyl-carrier protein] + NADP+ <=> 3-Oxooctanoyl-[acp] + NADPH + H+ (R04536, EC 1.1.1.100). Catalysed by 3-oxoacyl-[acyl-carrier protein] reductase: A9K65_003250, A9K65_011040, fabG, A9K65_013350, A9K65_020595, A9K65_022865, A9K65_024345, A9K65_026125, A9K65_031615.
11. (3R)-3-Hydroxyoctanoyl-[acyl-carrier protein] => trans-Oct-2-enoyl-[acp]. (3R)-3-Hydroxyoctanoyl-[acyl-carrier protein] <=> trans-Oct-2-enoyl-[acp] + H2O (R04537, EC 4.2.1.59). Catalysed by 3-hydroxyacyl-[acyl-carrier protein] dehydratase / trans-2-decenoyl-[acyl-carrier protein] isomerase: A9K65_000050; 3-hydroxyacyl-[acyl-carrier-protein] dehydratase: A9K65_022160.
12. trans-Oct-2-enoyl-[acp] => Octanoyl-[acp]. Octanoyl-[acp] + NAD+ <=> trans-Oct-2-enoyl-[acp] + NADH + H+ (R04958, EC 1.3.1.9). Catalysed by enoyl-[acyl-carrier protein] reductase I: A9K65_000060, A9K65_027740. Alternatively: Octanoyl-[acp] + NADP+ <=> trans-Oct-2-enoyl-[acp] + NADPH + H+ (R04959, EC 1.3.1.10). Catalysed by enoyl-[acyl-carrier protein] reductase I: A9K65_000060, A9K65_027740.
13. Octanoyl-[acp] + Malonyl-[acyl-carrier protein] => 3-Oxodecanoyl-[acp]. Octanoyl-[acp] + Malonyl-[acyl-carrier protein] <=> 3-Oxodecanoyl-[acp] + CO2 + Acyl-carrier protein (R04960, EC 2.3.1.179, 2.3.1.41). Catalysed by 3-oxoacyl-[acyl-carrier-protein] synthase I: A9K65_000055, A9K65_033220; 3-oxoacyl-[acyl-carrier-protein] synthase II: A9K65_002840, A9K65_018465, A9K65_018470, A9K65_026115.
14. 3-Oxodecanoyl-[acp] => (3R)-3-Hydroxydecanoyl-[acyl-carrier protein]. (3R)-3-Hydroxydecanoyl-[acyl-carrier protein] + NADP+ <=> 3-Oxodecanoyl-[acp] + NADPH (R04534, EC 1.1.1.100). Catalysed by 3-oxoacyl-[acyl-carrier protein] reductase: A9K65_003250, A9K65_011040, fabG, A9K65_013350, A9K65_020595, A9K65_022865, A9K65_024345, A9K65_026125, A9K65_031615.
15. (3R)-3-Hydroxydecanoyl-[acyl-carrier protein] => trans-Dec-2-enoyl-[acp]. (3R)-3-Hydroxydecanoyl-[acyl-carrier protein] <=> trans-Dec-2-enoyl-[acp] + H2O (R04535, EC 4.2.1.59). Catalysed by 3-hydroxyacyl-[acyl-carrier protein] dehydratase / trans-2-decenoyl-[acyl-carrier protein] isomerase: A9K65_000050; 3-hydroxyacyl-[acyl-carrier-protein] dehydratase: A9K65_022160.
16. trans-Dec-2-enoyl-[acp] => Decanoyl-[acp]. Decanoyl-[acp] + NAD+ <=> trans-Dec-2-enoyl-[acp] + NADH + H+ (R04961, EC 1.3.1.9). Catalysed by enoyl-[acyl-carrier protein] reductase I: A9K65_000060, A9K65_027740. Alternatively: Decanoyl-[acp] + NADP+ <=> trans-Dec-2-enoyl-[acp] + NADPH + H+ (R04962, EC 1.3.1.10). Catalysed by enoyl-[acyl-carrier protein] reductase I: A9K65_000060, A9K65_027740.
17. Decanoyl-[acp] + Malonyl-[acyl-carrier protein] => 3-Oxododecanoyl-[acp]. Decanoyl-[acp] + Malonyl-[acyl-carrier protein] <=> 3-Oxododecanoyl-[acp] + CO2 + Acyl-carrier protein (R04963, EC 2.3.1.179, 2.3.1.41). Catalysed by 3-oxoacyl-[acyl-carrier-protein] synthase I: A9K65_000055, A9K65_033220; 3-oxoacyl-[acyl-carrier-protein] synthase II: A9K65_002840, A9K65_018465, A9K65_018470, A9K65_026115.
18. 3-Oxododecanoyl-[acp] => (3R)-3-Hydroxydodecanoyl-[acyl-carrier protein]. (3R)-3-Hydroxydodecanoyl-[acyl-carrier protein] + NADP+ <=> 3-Oxododecanoyl-[acp] + NADPH + H+ (R04964, EC 1.1.1.100). Catalysed by 3-oxoacyl-[acyl-carrier protein] reductase: A9K65_003250, A9K65_011040, fabG, A9K65_013350, A9K65_020595, A9K65_022865, A9K65_024345, A9K65_026125, A9K65_031615.
19. (3R)-3-Hydroxydodecanoyl-[acyl-carrier protein] => trans-Dodec-2-enoyl-[acp]. (3R)-3-Hydroxydodecanoyl-[acyl-carrier protein] <=> trans-Dodec-2-enoyl-[acp] + H2O (R04965, EC 4.2.1.59). Catalysed by 3-hydroxyacyl-[acyl-carrier protein] dehydratase / trans-2-decenoyl-[acyl-carrier protein] isomerase: A9K65_000050; 3-hydroxyacyl-[acyl-carrier-protein] dehydratase: A9K65_022160.
20. trans-Dodec-2-enoyl-[acp] => Dodecanoyl-[acyl-carrier protein]. Dodecanoyl-[acyl-carrier protein] + NAD+ <=> trans-Dodec-2-enoyl-[acp] + NADH + H+ (R04724, EC 1.3.1.9). Catalysed by enoyl-[acyl-carrier protein] reductase I: A9K65_000060, A9K65_027740. Alternatively: Dodecanoyl-[acyl-carrier protein] + NADP+ <=> trans-Dodec-2-enoyl-[acp] + NADPH + H+ (R04725, EC 1.3.1.10). Catalysed by enoyl-[acyl-carrier protein] reductase I: A9K65_000060, A9K65_027740.
21. Dodecanoyl-[acyl-carrier protein] + Malonyl-[acyl-carrier protein] => 3-Oxotetradecanoyl-[acp]. Dodecanoyl-[acyl-carrier protein] + Malonyl-[acyl-carrier protein] <=> 3-Oxotetradecanoyl-[acp] + CO2 + Acyl-carrier protein (R04726, EC 2.3.1.179, 2.3.1.41). Catalysed by 3-oxoacyl-[acyl-carrier-protein] synthase I: A9K65_000055, A9K65_033220; 3-oxoacyl-[acyl-carrier-protein] synthase II: A9K65_002840, A9K65_018465, A9K65_018470, A9K65_026115.
22. 3-Oxotetradecanoyl-[acp] => (3R)-3-Hydroxytetradecanoyl-[acyl-carrier protein]. (3R)-3-Hydroxytetradecanoyl-[acyl-carrier protein] + NADP+ <=> 3-Oxotetradecanoyl-[acp] + NADPH + H+ (R04566, EC 1.1.1.100). Catalysed by 3-oxoacyl-[acyl-carrier protein] reductase: A9K65_003250, A9K65_011040, fabG, A9K65_013350, A9K65_020595, A9K65_022865, A9K65_024345, A9K65_026125, A9K65_031615.
23. (3R)-3-Hydroxytetradecanoyl-[acyl-carrier protein] => trans-Tetradec-2-enoyl-[acp]. (3R)-3-Hydroxytetradecanoyl-[acyl-carrier protein] <=> trans-Tetradec-2-enoyl-[acp] + H2O (R04568, EC 4.2.1.59). Catalysed by 3-hydroxyacyl-[acyl-carrier protein] dehydratase / trans-2-decenoyl-[acyl-carrier protein] isomerase: A9K65_000050; 3-hydroxyacyl-[acyl-carrier-protein] dehydratase: A9K65_022160.
24. trans-Tetradec-2-enoyl-[acp] => Tetradecanoyl-[acp]. Tetradecanoyl-[acp] + NAD+ <=> trans-Tetradec-2-enoyl-[acp] + NADH + H+ (R04966, EC 1.3.1.9). Catalysed by enoyl-[acyl-carrier protein] reductase I: A9K65_000060, A9K65_027740. Alternatively: Tetradecanoyl-[acp] + NADP+ <=> trans-Tetradec-2-enoyl-[acp] + NADPH + H+ (R04967, EC 1.3.1.10). Catalysed by enoyl-[acyl-carrier protein] reductase I: A9K65_000060, A9K65_027740.
25. Tetradecanoyl-[acp] + Malonyl-[acyl-carrier protein] => 3-Oxohexadecanoyl-[acp]. Tetradecanoyl-[acp] + Malonyl-[acyl-carrier protein] <=> 3-Oxohexadecanoyl-[acp] + CO2 + Acyl-carrier protein (R04968, EC 2.3.1.179, 2.3.1.41). Catalysed by 3-oxoacyl-[acyl-carrier-protein] synthase I: A9K65_000055, A9K65_033220; 3-oxoacyl-[acyl-carrier-protein] synthase II: A9K65_002840, A9K65_018465, A9K65_018470, A9K65_026115.
26. 3-Oxohexadecanoyl-[acp] => (3R)-3-Hydroxypalmitoyl-[acyl-carrier protein]. (3R)-3-Hydroxypalmitoyl-[acyl-carrier protein] + NADP+ <=> 3-Oxohexadecanoyl-[acp] + NADPH + H+ (R04543, EC 1.1.1.100). Catalysed by 3-oxoacyl-[acyl-carrier protein] reductase: A9K65_003250, A9K65_011040, fabG, A9K65_013350, A9K65_020595, A9K65_022865, A9K65_024345, A9K65_026125, A9K65_031615.
27. (3R)-3-Hydroxypalmitoyl-[acyl-carrier protein] => trans-Hexadec-2-enoyl-[acp]. (3R)-3-Hydroxypalmitoyl-[acyl-carrier protein] <=> trans-Hexadec-2-enoyl-[acp] + H2O (R04544, EC 4.2.1.59). Catalysed by 3-hydroxyacyl-[acyl-carrier protein] dehydratase / trans-2-decenoyl-[acyl-carrier protein] isomerase: A9K65_000050; 3-hydroxyacyl-[acyl-carrier-protein] dehydratase: A9K65_022160.
28. trans-Hexadec-2-enoyl-[acp] => Hexadecanoyl-[acp]. Hexadecanoyl-[acp] + NAD+ <=> trans-Hexadec-2-enoyl-[acp] + NADH + H+ (R04969, EC 1.3.1.9). Catalysed by enoyl-[acyl-carrier protein] reductase I: A9K65_000060, A9K65_027740. Alternatively: Hexadecanoyl-[acp] + NADP+ <=> trans-Hexadec-2-enoyl-[acp] + NADPH + H+ (R04970, EC 1.3.1.10). Catalysed by enoyl-[acyl-carrier protein] reductase I: A9K65_000060, A9K65_027740.

[Fatty acid biosynthesis, initiation (module M00082, complete in this genome)]
1. Acetyl-CoA => Malonyl-CoA. ATP + Acetyl-CoA + HCO3- <=> ADP + Orthophosphate + Malonyl-CoA (R00742, EC 6.4.1.2). Catalysed by acetyl-CoA carboxylase, biotin carboxylase subunit: A9K65_019145, A9K65_029495; acetyl-CoA carboxylase carboxyl transferase subunit alpha: A9K65_007695; acetyl-CoA carboxylase carboxyl transferase subunit beta: A9K65_002270; acetyl-CoA carboxylase biotin carboxyl carrier protein: A9K65_019150, A9K65_029490.
2. Malonyl-CoA => Malonyl-[acyl-carrier protein]. Malonyl-CoA + Acyl-carrier protein <=> CoA + Malonyl-[acyl-carrier protein] (R01626, EC 2.3.1.39). Catalysed by [acyl-carrier-protein] S-malonyltransferase: A9K65_026130.
3. From the substrate of step 1: Acetyl-CoA => Acetyl-[acyl-carrier protein]. Reaction R01624. No gene is listed for this step.
4. Acetyl-[acyl-carrier protein] + Malonyl-[acyl-carrier protein] => Acetoacetyl-[acp]. Reaction R04355 (A9K65_000055, A9K65_033220, A9K65_002840, A9K65_018465, A9K65_018470, A9K65_026115), as in step 1 of module M00083.
* Alternative to steps 3-4: Acetyl-CoA + Malonyl-[acyl-carrier protein] => Acetoacetyl-[acp]. Acetyl-CoA + Malonyl-[acyl-carrier protein] <=> Acetoacetyl-[acp] + CoA + CO2 (R10707, EC 2.3.1.180). Catalysed by 3-oxoacyl-[acyl-carrier-protein] synthase III: A9K65_024630, A9K65_030300.

[beta-Oxidation (module M00087, partly present)]
1. Palmitoyl-CoA => trans-Hexadec-2-enoyl-CoA. Palmitoyl-CoA + FAD <=> trans-Hexadec-2-enoyl-CoA + FADH2 (R01279, EC 1.3.8.7, 1.3.8.8). Catalysed by acyl-CoA dehydrogenase: A9K65_002135, A9K65_009555; long-chain-acyl-CoA dehydrogenase: A9K65_032200.
2. trans-Hexadec-2-enoyl-CoA <=> (S)-3-Hydroxyhexadecanoyl-CoA. (S)-3-Hydroxyhexadecanoyl-CoA <=> trans-Hexadec-2-enoyl-CoA + H2O (R04738, EC 4.2.1.17). Catalysed by enoyl-CoA hydratase: A9K65_032375; 3-hydroxyacyl-CoA dehydrogenase / enoyl-CoA hydratase / 3-hydroxybutyryl-CoA epimerase: A9K65_032190.
3. (S)-3-Hydroxyhexadecanoyl-CoA <=> 3-Oxopalmitoyl-CoA. (S)-3-Hydroxyhexadecanoyl-CoA + NAD+ <=> 3-Oxopalmitoyl-CoA + NADH + H+ (R04737, EC 1.1.1.35). Catalysed by 3-hydroxyacyl-CoA dehydrogenase / enoyl-CoA hydratase / 3-hydroxybutyryl-CoA epimerase: A9K65_032190; 3-hydroxyacyl-CoA dehydrogenase: A9K65_005540.
4. 3-Oxopalmitoyl-CoA <=> Tetradecanoyl-CoA + Acetyl-CoA. Reaction R03991. No gene is listed for this step.
5. Tetradecanoyl-CoA => trans-Tetradec-2-enoyl-CoA. Tetradecanoyl-CoA + FAD <=> trans-Tetradec-2-enoyl-CoA + FADH2 (R03990, EC 1.3.8.7, 1.3.8.8). Catalysed by acyl-CoA dehydrogenase: A9K65_002135, A9K65_009555; long-chain-acyl-CoA dehydrogenase: A9K65_032200.
6. trans-Tetradec-2-enoyl-CoA <=> (S)-3-Hydroxytetradecanoyl-CoA. (S)-3-Hydroxytetradecanoyl-CoA <=> trans-Tetradec-2-enoyl-CoA + H2O (R04740, EC 4.2.1.17). Catalysed by enoyl-CoA hydratase: A9K65_032375; 3-hydroxyacyl-CoA dehydrogenase / enoyl-CoA hydratase / 3-hydroxybutyryl-CoA epimerase: A9K65_032190.
7. (S)-3-Hydroxytetradecanoyl-CoA <=> 3-Oxotetradecanoyl-CoA. (S)-3-Hydroxytetradecanoyl-CoA + NAD+ <=> 3-Oxotetradecanoyl-CoA + NADH (R04739, EC 1.1.1.35). Catalysed by 3-hydroxyacyl-CoA dehydrogenase / enoyl-CoA hydratase / 3-hydroxybutyryl-CoA epimerase: A9K65_032190; 3-hydroxyacyl-CoA dehydrogenase: A9K65_005540.
8. 3-Oxotetradecanoyl-CoA <=> Lauroyl-CoA + Acetyl-CoA. Reaction R03858. No gene is listed for this step.
9. Lauroyl-CoA => 2-trans-Dodecenoyl-CoA. Lauroyl-CoA + FAD <=> 2-trans-Dodecenoyl-CoA + FADH2 (R03857, EC 1.3.8.7, 1.3.8.8). Catalysed by acyl-CoA dehydrogenase: A9K65_002135, A9K65_009555; long-chain-acyl-CoA dehydrogenase: A9K65_032200.
10. 2-trans-Dodecenoyl-CoA <=> (S)-3-Hydroxydodecanoyl-CoA. (S)-3-Hydroxydodecanoyl-CoA <=> 2-trans-Dodecenoyl-CoA + H2O (R04170, EC 4.2.1.17). Catalysed by enoyl-CoA hydratase: A9K65_032375; 3-hydroxyacyl-CoA dehydrogenase / enoyl-CoA hydratase / 3-hydroxybutyryl-CoA epimerase: A9K65_032190.
11. (S)-3-Hydroxydodecanoyl-CoA <=> 3-Oxododecanoyl-CoA. (S)-3-Hydroxydodecanoyl-CoA + NAD+ <=> 3-Oxododecanoyl-CoA + NADH + H+ (R04741, EC 1.1.1.35). Catalysed by 3-hydroxyacyl-CoA dehydrogenase / enoyl-CoA hydratase / 3-hydroxybutyryl-CoA epimerase: A9K65_032190; 3-hydroxyacyl-CoA dehydrogenase: A9K65_005540.
12. 3-Oxododecanoyl-CoA <=> Decanoyl-CoA + Acetyl-CoA. Reaction R04742. No gene is listed for this step.
13. Decanoyl-CoA => trans-Dec-2-enoyl-CoA. Decanoyl-CoA + FAD <=> trans-Dec-2-enoyl-CoA + FADH2 (R04754, EC 1.3.8.7, 1.3.8.8). Catalysed by acyl-CoA dehydrogenase: A9K65_002135, A9K65_009555; long-chain-acyl-CoA dehydrogenase: A9K65_032200.
14. trans-Dec-2-enoyl-CoA <=> (S)-Hydroxydecanoyl-CoA. (S)-Hydroxydecanoyl-CoA <=> trans-Dec-2-enoyl-CoA + H2O (R04744, EC 4.2.1.17). Catalysed by enoyl-CoA hydratase: A9K65_032375; 3-hydroxyacyl-CoA dehydrogenase / enoyl-CoA hydratase / 3-hydroxybutyryl-CoA epimerase: A9K65_032190.
15. (S)-Hydroxydecanoyl-CoA <=> 3-Oxodecanoyl-CoA. (S)-Hydroxydecanoyl-CoA + NAD+ <=> 3-Oxodecanoyl-CoA + NADH + H+ (R04743, EC 1.1.1.35). Catalysed by 3-hydroxyacyl-CoA dehydrogenase: A9K65_005540.
16. 3-Oxodecanoyl-CoA <=> Octanoyl-CoA + Acetyl-CoA. Reaction R03778. No gene is listed for this step.
17. Octanoyl-CoA => trans-Oct-2-enoyl-CoA. Octanoyl-CoA + FAD <=> trans-Oct-2-enoyl-CoA + FADH2 (R03777, EC 1.3.8.7, 1.3.8.8). Catalysed by acyl-CoA dehydrogenase: A9K65_002135, A9K65_009555; long-chain-acyl-CoA dehydrogenase: A9K65_032200.
18. trans-Oct-2-enoyl-CoA <=> (S)-3-Hydroxyoctanoyl-CoA. (S)-3-Hydroxyoctanoyl-CoA <=> trans-Oct-2-enoyl-CoA + H2O (R04746, EC 4.2.1.17). Catalysed by enoyl-CoA hydratase: A9K65_032375; 3-hydroxyacyl-CoA dehydrogenase / enoyl-CoA hydratase / 3-hydroxybutyryl-CoA epimerase: A9K65_032190.
19. (S)-3-Hydroxyoctanoyl-CoA <=> 3-Oxooctanoyl-CoA. (S)-3-Hydroxyoctanoyl-CoA + NAD+ <=> 3-Oxooctanoyl-CoA + NADH + H+ (R04745, EC 1.1.1.35). Catalysed by 3-hydroxyacyl-CoA dehydrogenase / enoyl-CoA hydratase / 3-hydroxybutyryl-CoA epimerase: A9K65_032190; 3-hydroxyacyl-CoA dehydrogenase: A9K65_005540.
20. 3-Oxooctanoyl-CoA <=> Hexanoyl-CoA + Acetyl-CoA. Reaction R04747. No gene is listed for this step.
21. Hexanoyl-CoA => trans-Hex-2-enoyl-CoA. Hexanoyl-CoA + FAD <=> trans-Hex-2-enoyl-CoA + FADH2 (R04751, EC 1.3.8.7, 1.3.8.8). Catalysed by acyl-CoA dehydrogenase: A9K65_002135, A9K65_009555; long-chain-acyl-CoA dehydrogenase: A9K65_032200.
22. trans-Hex-2-enoyl-CoA <=> (S)-Hydroxyhexanoyl-CoA. (S)-Hydroxyhexanoyl-CoA <=> trans-Hex-2-enoyl-CoA + H2O (R04749, EC 4.2.1.17). Catalysed by enoyl-CoA hydratase: A9K65_032375; 3-hydroxyacyl-CoA dehydrogenase / enoyl-CoA hydratase / 3-hydroxybutyryl-CoA epimerase: A9K65_032190.
23. (S)-Hydroxyhexanoyl-CoA <=> 3-Oxohexanoyl-CoA. (S)-Hydroxyhexanoyl-CoA + NAD+ <=> 3-Oxohexanoyl-CoA + NADH + H+ (R04748, EC 1.1.1.35). Catalysed by 3-hydroxyacyl-CoA dehydrogenase / enoyl-CoA hydratase / 3-hydroxybutyryl-CoA epimerase: A9K65_032190; 3-hydroxyacyl-CoA dehydrogenase: A9K65_005540.
24. 3-Oxohexanoyl-CoA <=> Butanoyl-CoA + Acetyl-CoA. Acetyl-CoA + Butanoyl-CoA <=> CoA + 3-Oxohexanoyl-CoA (R01177, EC 2.3.1.9). Catalysed by acetyl-CoA C-acetyltransferase: A9K65_006835, A9K65_027060, A9K65_032195.
25. Butanoyl-CoA <=> Crotonoyl-CoA. Butanoyl-CoA + FAD <=> FADH2 + Crotonoyl-CoA (R01175, EC 1.3.8.7). Catalysed by acyl-CoA dehydrogenase: A9K65_002135, A9K65_009555.
26. Crotonoyl-CoA <=> (S)-3-Hydroxybutanoyl-CoA. (S)-3-Hydroxybutanoyl-CoA <=> Crotonoyl-CoA + H2O (R03026, EC 4.2.1.17). Catalysed by enoyl-CoA hydratase: A9K65_032375; 3-hydroxyacyl-CoA dehydrogenase / enoyl-CoA hydratase / 3-hydroxybutyryl-CoA epimerase: A9K65_032190.
27. (S)-3-Hydroxybutanoyl-CoA <=> Acetoacetyl-CoA. (S)-3-Hydroxybutanoyl-CoA + NAD+ <=> Acetoacetyl-CoA + NADH + H+ (R01975, EC 1.1.1.35). Catalysed by 3-hydroxyacyl-CoA dehydrogenase / enoyl-CoA hydratase / 3-hydroxybutyryl-CoA epimerase: A9K65_032190; 3-hydroxyacyl-CoA dehydrogenase: A9K65_005540.
28. Acetoacetyl-CoA <=> Acetyl-CoA. 2 Acetyl-CoA <=> CoA + Acetoacetyl-CoA (R00238, EC 2.3.1.9). Catalysed by acetyl-CoA C-acetyltransferase: A9K65_006835, A9K65_027060, A9K65_032195.

[Further reactions]
* Hexadecanoic acid => Palmitoyl-CoA. ATP + Hexadecanoic acid + CoA <=> AMP + Palmitoyl-CoA + Diphosphate (R01280, EC 6.2.1.3). Catalysed by long-chain-fatty-acid---CoA ligase: A9K65_000575, A9K65_032535.
* Hexadecanoyl-[acp] => 3-Oxostearoyl-[acp]. Hexadecanoyl-[acp] + Malonyl-[acyl-carrier protein] <=> 3-Oxostearoyl-[acp] + Acyl-carrier protein + CO2 (R07762, EC 2.3.1.179, 2.3.1.41). Catalysed by 3-oxoacyl-[acyl-carrier-protein] synthase I: A9K65_000055, A9K65_033220; 3-oxoacyl-[acyl-carrier-protein] synthase II: A9K65_002840, A9K65_018465, A9K65_018470, A9K65_026115.
* 3-Oxostearoyl-[acp] => (3R)-3-Hydroxyoctadecanoyl-[acyl-carrier protein]. 3-Oxostearoyl-[acp] + NADPH + H+ <=> (3R)-3-Hydroxyoctadecanoyl-[acyl-carrier protein] + NADP+ (R07763, EC 1.1.1.100). Catalysed by 3-oxoacyl-[acyl-carrier protein] reductase: A9K65_003250, A9K65_011040, fabG, A9K65_013350, A9K65_020595, A9K65_022865, A9K65_024345, A9K65_026125, A9K65_031615.
* (3R)-3-Hydroxyoctadecanoyl-[acyl-carrier protein] => (2E)-Octadecenoyl-[acp]. (3R)-3-Hydroxyoctadecanoyl-[acyl-carrier protein] <=> (2E)-Octadecenoyl-[acp] + H2O (R07764, EC 2.3.1.-, 4.2.1.-). Catalysed by 3-hydroxyacyl-[acyl-carrier-protein] dehydratase: A9K65_022160.
* (2E)-Octadecenoyl-[acp] => Octadecanoyl-[acyl-carrier protein]. (2E)-Octadecenoyl-[acp] + NADH + H+ <=> Octadecanoyl-[acyl-carrier protein] + NAD+ (R07765, EC 1.3.1.9). Catalysed by enoyl-[acyl-carrier protein] reductase I: A9K65_000060, A9K65_027740.

[Modules complete in this genome]
* beta-Oxidation, acyl-CoA synthesis (M00086)
* Fatty acid biosynthesis, initiation (M00082)
* Fatty acid biosynthesis, elongation (M00083)

[Related pathways]
* Citrate cycle (TCA cycle)
